KBase model GCF_000017245.1, a genome-scale metabolic model of Actinobacillus succinogenes 130Z: subsystems with one or two reactions
The model file names no subsystems; reactions are grouped by the subsystem or pathway that their identifiers have in BiGG, VMH, KEGG or MetaCyc, so a group may be only a fragment of its pathway.

- H2O + ATP + GTP + Sulfate ⇌ Phosphate + PPi + GDP + H+ + APS in the cytosol. Sulfate adenyltransferase, encoded by ASUC_RS08740 and ASUC_RS08735.
- H2S2O3 + O-Acetyl-L-serine + trdrd → Acetate + H+ + Sulfite + L-Cysteine + trdox in the cytosol. O3-acetyl-L-serine:thiosulfate 2-amino-2-carboxyethyltransferase (reducing, L-cysteine-forming) (EC 2.5.1.47, 2.5.1.49), encoded by ASUC_RS10895.
Subsystem: Cysteine Metabolism

- S-Ribosylhomocysteine → Homocysteine + 4-5-dihydroxy-2-3-pentanedione in the cytosol. S-ribosylhomocysteine lyase (EC 4.4.1.21), encoded by ASUC_RS03555.
Subsystem: S-adenosyl-L-methionine cycle I

- Glycerol-3-phosphate + Ubiquinone-8 → Glycerone-phosphate + Ubiquinol-8 in the cytosol. sn-glycerol 3-phosphate:ubiquinone-8 oxidoreductase (EC 1.1.5.3, 1.1.99.5), encoded by ASUC_RS01080 and ASUC_RS01075.
- Glycerol-3-phosphate + 2-Demethylmenaquinone 8 → Glycerone-phosphate + 2-Demethylmenaquinol 8 in the cytosol. anaerobic glycerol-3-phosphate dehydrogenase (EC 1.1.5.3, 1.1.99.5), encoded by ASUC_RS01080 and ASUC_RS01075.
Subsystem: glycerol-3-phosphate to cytochrome bo oxidase electron transfer

- D-Arabinose5-phosphate ⇌ D-Ribulose5-phosphate in the cytosol. D-arabinose-5-phosphate aldose-ketose-isomerase (EC 5.3.1.13), encoded by ASUC_RS08650.
Subsystem: superpathway of (Kdo)2-lipid A biosynthesis

- H2O + PPi → 2 Phosphate + H+ in the cytosol. diphosphate phosphohydrolase (EC 3.6.1.1), encoded by ASUC_RS02710.
Subsystem: (aminomethyl)phosphonate degradation

- 2,4-Dihydroxyhept-2-enedioate → Pyruvate + 4-Oxobutanoate in the cytosol. rxn01203 (EC 4.1.2.-), encoded by ASUC_RS08550.
Subsystem: Tyrosine metabolism

- ATP + Acetate ⇌ ADP + Acetylphosphate in the cytosol. ATP:acetate phosphotransferase (EC 2.7.2.1, 2.7.2.15), encoded by ASUC_RS08600.
- Phosphate + Acetyl-CoA ⇌ CoA + Acetylphosphate in the cytosol. acetyl-CoA:phosphate acetyltransferase (EC 2.3.1.8), encoded by ASUC_RS08605.
Subsystem: Taurine and hypotaurine metabolism

- H2O [cytosol] → H2O [extracellular space]. H2Ot5, no gene assigned.
- L-Lysine [cytosol] + H+ [extracellular space] ⇌ L-Lysine [extracellular space] + H+ [cytosol]. L-lysine transport out via proton antiport reversible, encoded by ASUC_RS01140.
Subsystem: Transport, Vacuolar

- H2O + Inositol 1-phosphate → Phosphate + L-Inositol in the cytosol. 1D-myo-Inositol 1-phosphate phosphohydrolase (EC 3.1.3.25), encoded by ASUC_RS04470.
- H2O + Inositol 4-phosphate → Phosphate + L-Inositol in the cytosol. 1D-myo-Inositol 4-phosphate phosphohydrolase (EC 3.1.3.25), encoded by ASUC_RS04470.
Subsystem: Inositol phosphate metabolism

- S-Dihydroorotate + Menaquinone 8 → Orotate + Menaquinol 8 in the cytosol. dihydroorotic acid (menaquinone-8) (EC 1.3.3.1), encoded by ASUC_RS07230.
Subsystem: Purine and Pyrimidine Biosynthesis

- NAD + CoA + Acetaldehyde ⇌ NADH + Acetyl-CoA + H+ in the cytosol. acetaldehyde:NAD+ oxidoreductase (CoA-acetylating) (EC 1.2.1.10), encoded by ASUC_RS03080.
- 2-Oxoglutarate + L-Phenylalanine ⇌ L-Glutamate + Phenylpyruvate in the cytosol. L-Phenylalanine:2-oxoglutarate aminotransferase (EC 2.6.1.1, 2.6.1.5, 2.6.1.57), encoded by ASUC_RS04790 and ASUC_RS03290.
Subsystem: Phenylalanine metabolism

- L-Glutamate + L-3-Cyanoalanine ⇌ H2O + gamma-Glutamyl-beta-cyanoalanine in the cytosol. (5-Glutamyl)-peptide:amino-acid 5-glutamyltransferase (EC 2.3.2.2), encoded by ASUC_RS06100.
Subsystem: Cyanoamino acid metabolism

- Nicotinamide ribonucleotide [extracellular space] ⇌ Nicotinamide ribonucleotide [cytosol]. NMN permease, encoded by ASUC_RS10305.
- K+ [extracellular space] ⇌ K+ [cytosol]. Potassium uptake (EC 1.A.1.-.-), encoded by ASUC_RS05005.
Subsystem: Transport, Outer Membrane Porin

- Glycerol [cytosol] ⇌ Glycerol [extracellular space]. glycerol transport in/out via diffusion reversible, encoded by ASUC_RS08305.
Subsystem: glycerol degradation I

- Isopentenyldiphosphate + all-trans-Hexaprenyl diphosphate → PPi + H+ + all-trans-Heptaprenyl diphosphate in the cytosol. trans-hexaprenyltranstransferase (EC 2.5.1.-, 2.5.1.30), encoded by ASUC_RS04755.
Subsystem: Teichoic acid biosynthesis

- Glycerol-3-phosphate + strcoa → CoA + 1-octadecanoyl-sn-glycerol 3-phosphate in the cytosol. acyl-CoA:sn-glycerol-3-phosphate 1-O-acyltransferase (EC 2.3.1.15), encoded by ASUC_RS09120 or (ASUC_RS10360 and ASUC_RS09750 and ASUC_RS09760).
Subsystem: superpathway of phospholipid biosynthesis I (bacteria)

- Sedoheptulose 1,7-bisphosphate ⇌ Glycerone-phosphate + D-Erythrose4-phosphate in the cytosol. Sedoheptulose 1,7-bisphosphate D-glyceraldehyde-3-phosphate-lyase (EC 4.1.2.-, 4.1.2.13), encoded by ASUC_RS02780.
- D-fructose-6-phosphate + Glyceraldehyde3-phosphate ⇌ D-Xylulose5-phosphate + D-Erythrose4-phosphate in the cytosol. D-Fructose 6-phosphate:D-glyceraldehyde-3-phosphate glycolaldehyde transferase (EC 2.2.1.1), encoded by ASUC_RS01380 or ASUC_RS00910 or ASUC_RS00915.
Subsystem: Carbon fixation in photosynthetic organisms

- ATP + NH3 + Undecaprenyl-diphospho-N-acetylmuramoyl-(N-acetylglucosamine)-L-alanyl-D-glutamyl-L-lysyl-D-alanyl-D-alanine → ADP + Phosphate + H+ + Undecaprenyl-diphospho-N-acetylmuramoyl-(N-acetylglucosamine)-L-alanyl-D-glutaminyl-L-lysyl-D-alanyl-D-alanine in the cytosol. Undecaprenyl-diphospho-N-acetylmuramoyl-(N-acetylglucosamine)- (EC 6.3.1.2), encoded by ASUC_RS00885.
Subsystem: Peptidoglycan Metabolism

- H+ [extracellular space] + Uridine [extracellular space] ⇌ H+ [cytosol] + Uridine [cytosol]. Uridine permease, encoded by ASUC_RS01875.
Subsystem: Transport, periplasmatic

- ATP + Lipoate ⇌ PPi + Lipoyl-AMP in the cytosol. ATP:lipoate adenylyltransferase (EC 2.7.7.63), encoded by ASUC_RS10910 and ASUC_RS02880.
Subsystem: Lipoic acid metabolism

- 2 H+ + 2 O2- → O2 + H2O2 in the cytosol. Superoxide:superoxide oxidoreductase (EC 1.15.1.1), encoded by ASUC_RS03455 or ASUC_RS04140.
Subsystem: superoxide radicals degradation

- H2O + GTP → Formate + H+ + 7,8-Dihydroneopterin 3'-triphosphate in the cytosol. GTP 7,8-8,9-dihydrolase (EC 3.5.4.16), encoded by ASUC_RS06780.
- 1-4-Dihydroxy-2-naphthoate + Farnesylfarnesylgeraniol → CO2 + PPi + 2-Demethylmenaquinol 8 in the cytosol. 1,4-dihydroxy-2-naphthoate octaprenyltransferase (EC 2.5.1.74), no gene assigned.
Subsystem: superpathway of chorismate metabolism

- 2-Oxo-6-aminocaproate → H2O + H+ + delta1-Piperideine-2-carboxylate in the cytosol. 6-Amino-2-oxohexanoate cyclation, no gene assigned.
- L-Lysine ⇌ L-beta-Lysine in the cytosol. L-Lysine 2,3-aminomutase (EC 5.4.3.2), encoded by ASUC_RS10885.
Subsystem: Lysine degradation

- Fumarate + Menaquinol 8 ⇌ Succinate + Menaquinone 8 in the cytosol. fumarate reductase (EC 1.3.99.1), encoded by ASUC_RS09390 or (ASUC_RS09400 and ASUC_RS09405) or (ASUC_RS09390 and ASUC_RS09395).
- Fumarate + 2-Demethylmenaquinol 8 ⇌ Succinate + 2-Demethylmenaquinone 8 in the cytosol. fumarate reductase (EC 1.3.99.1), encoded by ASUC_RS09390 or (ASUC_RS09400 and ASUC_RS09405) or (ASUC_RS09390 and ASUC_RS09395).
Subsystem: Citric Acid Cycle

- Isopentenyldiphosphate + Farnesyldiphosphate → PPi + H+ + trans,trans,cis-Geranylgeranyl diphosphate in the cytosol. Farnesyl diphosphate:Isopentenyl diphosphate farnesyl cistransferase (EC 2.5.1.-), encoded by ASUC_RS10175.
Subsystem: rubber biosynthesis

- 3 H+ + kdo2-lipid a + ADP-L-glycero-D-manno-heptose → ADP + heptosyl-kdo2-lipidA in the cytosol. heptosyltransferase I (LPS core synthesis) (EC 2.4.-.-), no gene assigned.
- ADP-L-glycero-D-manno-heptose + heptosyl-kdo2-lipidA ⇌ ADP + heptosyl-heptosyl-kdo2-lipidA in the cytosol. heptosyltransferase II (LPS core synthesis) (EC 2.-.-.-), encoded by ASUC_RS02995 and ASUC_RS10270.
Subsystem: Lipid A-core biosynthesis (E. coli K-12)

- NADH + H+ + Butanal ⇌ NAD + n-Butanol in the cytosol. rxn02527 (EC 1.1.1.-), encoded by ASUC_RS05970.
- ATP + CoA + Acetoacetate → PPi + AMP + H+ + Acetoacetyl-CoA in the cytosol. Acetoacetate:CoA ligase (AMP-forming) (EC 6.2.1.16), encoded by ASUC_RS05835.
Subsystem: Butanoate metabolism

- Phosphoenolpyruvate + Glycerone ⇌ Pyruvate + Glycerone-phosphate in the cytosol. Phosphoenolpyruvate:glycerone phosphotransferase (EC 2.7.1.121), encoded by ASUC_RS07500 or ASUC_RS07500 or ASUC_RS07505 or ASUC_RS07510.
Subsystem: glycerol degradation V

- NAD + 6-Phospho-D-gluconate ⇌ NADH + CO2 + D-Ribulose5-phosphate in the cytosol. rxn11040 (EC 1.1.1.343, 1.1.1.44), encoded by ASUC_RS01220.
Subsystem: heterolactic fermentation

- ADP [cytosol] + Phosphate [cytosol] + 4 H+ [extracellular space] ⇌ H2O [cytosol] + ATP [cytosol] + 3 H+ [cytosol]. F(1)-ATPase (EC 3.6.3.14, 7.1.2.2), encoded by ASUC_RS01730 and ASUC_RS01715 and ASUC_RS01710 and ASUC_RS01725 and ASUC_RS01720.
Subsystem: ATP biosynthesis

- H2O + Salicin-6P → D-glucose-6-phosphate + Saligenin in the cytosol. 6-phospho-beta-glucosidase, encoded by ASUC_RS05045.
Subsystem: Carbohydrates and related molecules

- S-Adenosyl-L-methionine + UroporphyrinogenIII ⇌ S-Adenosyl-homocysteine + H+ + Precorrin 1 in the cytosol. S-adenosyl-L-methionine:uroporphyrinogen-III C-methyltransferase (EC 2.1.1.107), encoded by ASUC_RS08750.
- S-Adenosyl-L-methionine + Precorrin 1 ⇌ S-Adenosyl-homocysteine + Precorrin 2 in the cytosol. S-adenosyl-L-methionine:precorrin-1 C-methyltransferase (EC 2.1.1.107), encoded by ASUC_RS08750.
Subsystem: adenosylcobalamin biosynthesis II (aerobic)

- D-Lactate + Ubiquinone-8 → Pyruvate + Ubiquinol-8 in the cytosol. D-lactate dehydrogenase (EC 1.1.-.-, 1.1.2.4, 1.1.5.-), encoded by ASUC_RS00025.
Subsystem: superpathway of methylglyoxal degradation

- NADH + H+ + Ubiquinone-8 → NAD + Ubiquinol-8 in the cytosol. dihydronicotinamide adenine dinucleotide-coenzyme Q reductase (EC 1.6.5.2, 1.6.5.3, 1.6.5.9), encoded by ASUC_RS10240.
- Succinate + Ubiquinone-8 ⇌ Fumarate + Ubiquinol-8 in the cytosol. fumarate reductase complex (i.e. FRD, involved in anaerobic respiration, repressed in aerobic respiration) (EC 1.3.5.1, 1.3.99.1), encoded by ASUC_RS09390 or (ASUC_RS09400 and ASUC_RS09405) or (ASUC_RS09390 and ASUC_RS09395).
Subsystem: aerobic respiration I (cytochrome c)

- Isopentenyldiphosphate + Geranylgeranyl diphosphate → PPi + H+ + pendp in the cytosol. geranylgeranyl-diphosphate:isopentenyl-diphosphate transtransferase (EC 2.5.1.81), encoded by ASUC_RS04755.
Subsystem: ophiobolin F biosynthesis

- NAD + (R)-3-Hydroxybutanoate ⇌ NADH + H+ + Acetoacetate in the cytosol. (R)-3-Hydroxybutanoate:NAD+ oxidoreductase (EC 1.1.1.30), encoded by ASUC_RS00670.
Subsystem: Synthesis and degradation of ketone bodies

- UDP-N-acetylglucosamine + Undecaprenylphosphate ⇌ UMP + Undecaprenyl diphospho N-acetyl-glucosamine in the cytosol. UDP-N-acetyl-D-glucosamine:undecaprenyl-phosphate N-acetyl-D-glucosamine phosphotransferase (EC 2.7.8.33), encoded by ASUC_RS09105.
Subsystem: enterobacterial common antigen biosynthesis

- Isopentenyldiphosphate + pendp → PPi + H+ + all-trans-Hexaprenyl diphosphate in the cytosol. PPTT (EC 2.5.1.-, 2.5.1.33), encoded by ASUC_RS04755.
Subsystem: Quinone Biosynthesis

- H2O + ATP + Selenide ⇌ Phosphate + AMP + 2 H+ + Selenophosphate in the cytosol. ATP:selenide, water phosphotransferase (EC 2.7.9.3), encoded by ASUC_RS09040.
Subsystem: Selenocompound metabolism

- H+ + 4-Carboxymuconolactone → CO2 + 3-oxoadipate-enol-lactone in the cytosol. 4-Carboxymuconolactone carboxy-lyase (EC 4.1.1.44), encoded by ASUC_RS06750 and ASUC_RS06840 and ASUC_RS10720.
Subsystem: Benzoate degradation

- Homocysteine + S-Methyl-L-methionine ⇌ 2 L-Methionine + H+ in the cytosol. S-methylmethionine homocysteine transmethylase (EC 2.1.1.10), encoded by ASUC_RS07375.
Subsystem: L-methionine salvage from L-homocysteine

- ATP + CoA + ocdca → PPi + AMP + H+ + strcoa in the cytosol. acyl-coenzyme A ligase (EC 6.2.1.3), encoded by ASUC_RS05835.
- ATP + CoA + Myristic acid → PPi + AMP + H+ + Myristoyl-CoA in the cytosol. acyl-coenzyme A ligase (EC 6.2.1.3), encoded by ASUC_RS05835.
Subsystem: long-chain fatty acid activation

- Succinate + H+ + Cystathionine ⇌ L-Cysteine + O-Succinyl-L-homoserine in the cytosol. O-Succinyl-L-homoserine succinate-lyase (adding cysteine) (EC 2.5.1.48), encoded by ASUC_RS09560.
Subsystem: Methionine and cysteine metabolism

- ATP + CO2 + 7-8-Diaminononanoate → ADP + Phosphate + 3 H+ + Dethiobiotin in the cytosol. 7,8-Diaminononanoate:carbon-dioxide cyclo-ligase (EC 6.3.3.3), encoded by ASUC_RS05870.
Subsystem: Biotin metabolism

- NAD + 3-Hydroxyisobutyrate ⇌ NADH + H+ + 3-Oxo-2-methylpropanoate in the cytosol. 3-Hydroxy-2-methylpropanoate:NAD+ oxidoreductase (EC 1.1.1.31), encoded by ASUC_RS02870.
- NAD + 2-Isopropylmalate → NADH + CO2 + 4MOP in the cytosol. 3-isopropylmalate dehydrogenase, no gene assigned.
Subsystem: Valine, leucine, and isoleucine metabolism

- Fumarate + FADH2 → FAD + Succinate + H+ in the cytosol. Succinate:(acceptor) oxidoreductase (EC 1.3.99.1), encoded by (ASUC_RS09390 and ASUC_RS09395) or ASUC_RS09405 or ASUC_RS09400.
Subsystem: Carbon fixation pathways in prokaryotes

- NAD + CoA + 2-Oxoglutarate ⇌ NADH + CO2 + Succinyl-CoA in the cytosol. 2-Oxoglutarate dehydrogenase complex (EC 1.2.1.M9, 1.2.4.2, 1.8.1.4), encoded by ASUC_RS08130 or ASUC_RS08125.
Subsystem: superpathway of cytosolic glycolysis (plants), pyruvate dehydrogenase and TCA cycle

- H+ [extracellular space] + K+ [cytosol] ⇌ H+ [cytosol] + K+ [extracellular space]. potassium transport out via proton antiport (EC 2.A.37.-.-), encoded by ASUC_RS02640 or ASUC_RS01285.
Subsystem: Channel-type facilitator

- AMP + Triphosphate ⇌ ADP + PPi in the cytosol. adenylate kinase (Inorganic triphosphate), encoded by ASUC_RS09420.
Subsystem: Nucleotide Metabolism

- S-Dihydroorotate + Ubiquinone-8 → Orotate + Ubiquinol-8 in the cytosol. (S)-dihydroorotate:quinone oxidoreductase (EC 1.3.3.1, 1.3.5.2), encoded by ASUC_RS07230.
Subsystem: superpathway of histidine, purine, and pyrimidine biosynthesis

- ATP + Sedoheptulose7-phosphate ⇌ ADP + H+ + Sedoheptulose 1,7-bisphosphate in the cytosol. ATP:Sedoheptulose 7-phosphate 1-phosphotransferase (EC 2.7.1.11), encoded by ASUC_RS03565.
Subsystem: sedoheptulose bisphosphate bypass

- ATP + Formate + GAR → ADP + Phosphate + H+ + N-Formyl-GAR in the cytosol. glycinamide ribonucleotide transformylase (EC 2.1.2.-), encoded by ASUC_RS03560.
Subsystem: superpathway of purine nucleotides de novo biosynthesis II

- NADP + D-glucose-6-phosphate ⇌ NADPH + H+ + 6-phospho-D-glucono-1-5-lactone in the cytosol. D-glucose-6-phosphate:NADP+ 1-oxidoreductase (EC 1.1.1.363, 1.1.1.49), encoded by ASUC_RS01190.
Subsystem: pentose phosphate pathway (oxidative branch) I

- ATP + CoA + octadecenoate → PPi + AMP + Octadecenoyl-CoA in the cytosol. fatty-acid--CoA ligase (octadecenoate), encoded by ASUC_RS05835.
Subsystem: Fatty acid activation

- NADPH + NH3 + 2 H+ + tetrahydrodipicolinate → NADP + meso-2,6-Diaminopimelate in the cytosol. diaminopimelate dehydrogenase, no gene assigned.
Subsystem: Threonine and Lysine Metabolism

- 16 NADPH + 15 H+ + Acetoacetyl-ACP + 7 Malonyl-acyl-carrierprotein- → 8 H2O + 16 NADP + 7 CO2 + 7 ACP + Octadecanoyl-ACP in the cytosol. Fatty acid biosynthesis (n-C18:0), no gene assigned.
Subsystem: Fatty acid synthesis

- Pyruvate + L-Aspartate4-semialdehyde → 2 H2O + H+ + Dihydrodipicolinate in the cytosol. L-Aspartate-4-semialdehyde hydro-lyase (adding pyruvate and cyclizing) (EC 4.2.1.52), no gene assigned.
Subsystem: L-lysine biosynthesis I

- 12 NADPH + Acetyl-CoA + 17 H+ + 6 Malonyl-CoA → 5 H2O + 12 NADP + 7 CoA + 6 CO2 + Myristic acid in the cytosol. b-ketoacyl synthetase (n-C14:0), no gene assigned.
Subsystem: Lipids

- NAD + CoA + 3MOP → NADH + CO2 + 2-Methylbutyryl-CoA in the cytosol. (S)-3-methyl-2-oxopentanoate:NAD+ 2-oxidoreductase (CoA-methylbutanoylating) (EC 1.2.1.-, 1.2.1.25), no gene assigned.
Subsystem: L-isoleucine degradation I

- NAD + CoA + 4MOP → NADH + CO2 + Isovaleryl-CoA in the cytosol. 4-methyl-2-oxopentanoate:NAD+ oxidoreductase (CoA-mehtylpropanoylating) (EC 1.2.1.25), no gene assigned.
Subsystem: L-leucine degradation I